One subsystem of 2702.488 (emmamglass/bacterialvaginosis_interactions), a genome-scale metabolic model of Gardnerella vaginalis: 14 reactions and 21 genes.
The model file names no subsystems; reactions are grouped by the subsystem or pathway that their identifiers have in BiGG, VMH, KEGG or MetaCyc, so a group may be only a fragment of its pathway.
Identifiers like mbj:KQ51_01759 are KEGG genes, often of other species, which seem to stand in for this genome's matching genes.

reaction | equation | compartment | EC | gene rule | PMID
Ribokinase | ATP + D-Ribose <=> ADP + H+ + ribose-5-phosphate | cytosol | 2.7.1.15 | mbj:KQ51_01759 or gvh:HMPREF9231_0080 or phau:PH4a_17015 or gvg:HMPREF0421_21161 | -
5-phosphoribose isomerase | ribose-5-phosphate <=> D-Ribulose5-phosphate | cytosol | 5.3.1.6 | gvh:HMPREF9231_1170 | -
Phosphogluconate Dehydrogenase (Decarboxylating) | 6-Phospho-D-gluconate + NADP <=> NADPH + CO2 + D-Ribulose5-phosphate | cytosol | 1.1.1.351, 1.1.1.44 | snu:SPNA45_01674 or gvh:HMPREF9231_1258 or gvg:HMPREF0421_21329 | -
Erythrose-4-Phosphate Epimerase | D-Ribulose5-phosphate <=> D-Xylulose5-phosphate | cytosol | 5.1.3.1 | gvg:HMPREF0421_20813 | -
D-Xylulose 5-Phosphate D-Glyceraldehyde-3-Phosphate-Lyase (Adding Phosphate; Acetyl-Phosphate-Forming) | Phosphate + D-Xylulose5-phosphate => H2O + Glyceraldehyde3-phosphate + Acetylphosphate | cytosol | 4.1.2.22, 4.1.2.9 | gvg:HMPREF0421_20576 | -
Transaldolase | Sedoheptulose7-phosphate + Glyceraldehyde3-phosphate <=> D-fructose-6-phosphate + D-Erythrose4-phosphate | cytosol | 2.2.1.2 | gvg:HMPREF0421_20790 | -
D-Fructose 6-phosphate:D-glyceraldehyde-3-phosphate glycolaldehyde transferase | D-Xylulose5-phosphate + D-Erythrose4-phosphate <=> Glyceraldehyde3-phosphate + 6-O-phosphonato-beta-D-fructofuranose | cytosol | 2.2.1.1 | gvh:HMPREF9231_0780 or apv:Apar_0129 | -
Transketolase | D-Xylulose5-phosphate + alpha-D-Ribose 5-phosphate <=> Glyceraldehyde3-phosphate + Sedoheptulose7-phosphate | cytosol | 2.2.1.1 | gvh:HMPREF9231_0780 or apv:Apar_0129 | -
5-phosphoribose pyrophosphorylase | ATP + ribose-5-phosphate <=> AMP + H+ + PRPP | cytosol | 2.7.6.1 | gvg:HMPREF0421_21160 or mari:ACP86_11750 or gvg:HMPREF0421_20861 | -
Deoxyribokinase | deoxyribose-5-phosphate + ADP + H+ <=> Thyminose + ATP | cytosol | 2.7.1.15 | mbj:KQ51_01759 or gvh:HMPREF9231_0080 or phau:PH4a_17015 or gvg:HMPREF0421_21161 | -
6-phosphoglucose dehydrogenase | NADP + beta-D-Glucose 6-phosphate <=> 6-phospho-D-glucono-1-5-lactone + NADPH + H+ | cytosol | 1.1.1.49 | gvg:HMPREF0421_21326 | -
6-Phosphogluconolactonase | H2O + 6-phospho-D-glucono-1-5-lactone <=> H+ + 6-Phospho-D-gluconate | cytosol | 3.1.1.31 | gvg:HMPREF0421_21328 | -
Gluconokinase | GLCN + ATP <=> ADP + H+ + 6-Phospho-D-gluconate | cytosol | 2.7.1.12 | gvg:HMPREF0421_20297 | -
Phosphoglucomutase | Ribose 1-phosphate <=> alpha-D-Ribose 5-phosphate | cytosol | 5.4.2.2, 5.4.2.7 | stur:STURON_00823 or gvh:HMPREF9231_1168 | -

Subsystem: Pentose phosphate pathway